Pentose and glucuronate interconversions - Francisella tularensis subsp. holarctica OSU18
KEGG pathway fth00040
Organism: Francisella tularensis subsp. holarctica OSU18 (Prokaryotes > Bacteria > other Gammaproteobacteria > Francisella)
Genes are placed on KEGG's reference pathway by orthology. The organism may not use every step.
Class: Metabolism > Carbohydrate metabolism

Reactions:
* D-Glucose 1-phosphate => UDP-glucose. UTP + D-Glucose 1-phosphate <=> Diphosphate + UDP-glucose (R00289, EC 2.7.7.9). Catalysed by UTP--glucose-1-phosphate uridylyltransferase: galU (FTH_1320).
* D-Ribulose 5-phosphate <=> D-Xylulose 5-phosphate (R01529, EC 5.1.3.1). Catalysed by ribulose-phosphate 3-epimerase: rpe (FTH_1395).
